One subsystem of ZS_bin_18_pep (JianfengLiu1/Biohydrogen_GEMs_iMeta), a genome-scale metabolic model of an organism or community that the file does not name: 4 reactions and 5 genes.
The model file names no subsystems; reactions are grouped by the subsystem or pathway that their identifiers have in BiGG, VMH, KEGG or MetaCyc, so a group may be only a fragment of its pathway.

reaction | equation | compartment | EC | gene rule | PMID
Formate-tetrahydrofolate ligase | ATP + Formate + 5,6,7,8-Tetrahydrofolate -> 10-Formyltetrahydrofolate + ADP + Phosphate | cytosol | 6.3.4.3 | ZS_bin_18_GM000738 or ZS_bin_18_GM000746 | -
Methenyltetrahydrofolate cyclohydrolase | H2O + 5,10-Methenyltetrahydrofolate <-> 10-Formyltetrahydrofolate + H+ | cytosol | 1.5.1.15, 3.5.4.9 | ZS_bin_18_GM000738 or ZS_bin_18_GM000746 | -
Glycine Cleavage System | Glycine + NAD+ + 5,6,7,8-Tetrahydrofolate -> CO2 + 5,10-Methylenetetrahydrofolate + NADH + Ammonium | cytosol | 1.4.4.2, 1.8.1.4, 2.1.2.10 | ZS_bin_18_GM000184 or (ZS_bin_18_GM000182 and ZS_bin_18_GM000183) or (ZS_bin_18_GM000182 and ZS_bin_18_GM000183 and ZS_bin_18_GM000184) | -
Methylenetetrahydrofolate dehydrogenase (NADP) | 5,10-Methylenetetrahydrofolate + NADP+ <-> 5,10-Methenyltetrahydrofolate + NADPH | cytosol | 1.5.1.5 | ZS_bin_18_GM000746 | -

Subsystem: Folate Metabolism